Cofactor and Prosthetic Group Biosynthesis in Escherichia coli
Subsystem of Escherichia coli str. K-12 substr. MG1655 (cgj-tang/MAMBO_MCMC_run), a genome-scale metabolic model of Escherichia coli. It holds 106 reactions and 105 genes.
The model file names no subsystems; reactions are grouped by the subsystem or pathway that their identifiers have in BiGG, VMH, KEGG or MetaCyc, so a group may be only a fragment of its pathway.

reaction | equation | compartment | EC | gene rule | PMID
ACPS1: acyl-carrier protein synthase | apoprotein + CoA => acyl carrier protein + H+ + adenosine 3',5'-bismonophosphate(4-) | cytosol | 2.7.8.7 | 0000000.0.peg.2665 | -
AOXSr2: 8-amino-7-oxononanoate synthase (pimeloyl-ACP) | L-alanine + H+ + Pimeloyl-ACP <=> 8-Amino-7-oxononanoate + acyl carrier protein + CO2 | cytosol | 2.3.1.47 | 511145.12.peg.793 | -
AMAOTr: adenosylmethionine-8-amino-7-oxononanoate transaminase | 8-Amino-7-oxononanoate + S-Adenosyl-L-methionine <=> S-Adenosyl-4-methylthio-2-oxobutanoate + 7,8-Diaminononanoate | cytosol | 2.6.1.62 | 0000000.0.peg.800 | -
DBTS: dethiobiotin synthase | ATP + CO2 + 7,8-Diaminononanoate => ADP + Dethiobiotin + 3 H+ + phosphate | cytosol | 6.3.3.3 | 0000000.0.peg.1664 or 0000000.0.peg.804 | -
BTS4: Biotin synthase | S-Adenosyl-L-methionine + Dethiobiotin + Sulfur => Biotin + 5-Deoxyadenosine + H+ + L-methionine | cytosol | 2.8.1.6 | 0000000.0.peg.801 | -
5DOAN: 5-deoxyadenosine nuclosidase | 5-Deoxyadenosine + H2O => 5-deoxyribose + Adenine | cytosol | - | - | -
AOXSr: 8-amino-7-oxononanoate synthase | L-alanine + H+ + Pimeloyl-CoA <=> 8-Amino-7-oxononanoate + CO2 + CoA | cytosol | 2.3.1.47 | 0000000.0.peg.802 | -
ADCS: 4-amino-4-deoxychorismate synthase | chorismate + L-glutamine => 4-amino-4-deoxychorismate + L-glutamate(1-) | cytosol | 2.6.1.85 | 0000000.0.peg.1313 or 0000000.0.peg.1889 or 0000000.0.peg.3454 | -
ADCL: 4-aminobenzoate synthase | 4-amino-4-deoxychorismate => 4-Aminobenzoate + H+ + pyruvate | cytosol | 4.1.3.38 | 0000000.0.peg.1139 | -
DHPS2: dihydropteroate synthase | 4-Aminobenzoate + 6-hydroxymethyl-dihydropterin pyrophosphate => Dihydropteroate + Diphosphate | cytosol | 2.5.1.15 | 511145.12.peg.4235 | -
DHFS: dihydrofolate synthase | ATP + Dihydropteroate + L-glutamate(1-) => ADP + 7,8-Dihydrofolate + H+ + phosphate | cytosol | 6.3.2.12 | 0000000.0.peg.2410 | -
DHFR: dihydrofolate reductase | 7,8-Dihydrofolate + H+ + NADPH <=> NADP+ + 5,6,7,8-Tetrahydrofolate | cytosol | 1.5.1.3 | 0000000.0.peg.1677 or 0000000.0.peg.49 | -
DXPS: 1-deoxy-D-xylulose 5-phosphate synthase | Glyceraldehyde 3-phosphate + H+ + pyruvate => CO2 + 1-deoxy-D-xylulose 5-phosphate | cytosol | 4.1.3.37 | 0000000.0.peg.436 | -
PDX5PS: Pyridoxine 5-phosphate synthase | 1-deoxy-D-xylulose 5-phosphate + NAD+ + O-Phospho-4-hydroxy-L-threonine => CO2 + 2 H2O + H+ + NADH + Pyridoxine 5'-phosphate + phosphate | cytosol | 2.6.99.2 | 511145.12.peg.2652 | -
PDX5PO2: pyridoxine 5-phosphate oxidase (anaerboic | NAD+ + Pyridoxine 5'-phosphate => H+ + NADH + Pyridoxal 5'-phosphate | cytosol | 1.4.3.5 | 511145.12.peg.1693 | -
THZPSN: thiazole phosphate synthesis | ATP + L-cysteine + 1-deoxy-D-xylulose 5-phosphate + L-tyrosine => 4-Hydroxy-benzyl alcohol + 4-Methyl-5-(2-phosphoethyl)-thiazole + L-alanine + AMP + CO2 + H2O + H+ + Diphosphate | cytosol | - | 0000000.0.peg.4103 and 0000000.0.peg.4104 and 0000000.0.peg.4105 and 0000000.0.peg.4106 | -
TMPPP: thiamine-phosphate diphosphorylase | 2-Methyl-4-amino-5-hydroxymethylpyrimidine diphosphate + 4-Methyl-5-(2-phosphoethyl)-thiazole + H+ => Diphosphate + Thiamin monophosphate | cytosol | 2.5.1.3 | 0000000.0.peg.4107 | -
TMPK: thiamine-phosphate kinase | ATP + Thiamin monophosphate => ADP + Thiamine diphosphate | cytosol | 2.7.4.16 | 0000000.0.peg.433 | -
GLUCYS: Gamma-glutamylcysteine synthetase | ATP + L-cysteine + L-glutamate(1-) => ADP + gamma-L-Glutamyl-L-cysteine + H+ + phosphate | cytosol | 6.3.2.2 | 0000000.0.peg.2782 | -
GTHS: glutathione synthetase | ATP + gamma-L-Glutamyl-L-cysteine + Glycine => ADP + Reduced glutathione + H+ + phosphate | cytosol | 6.3.2.3 | 0000000.0.peg.3040 | -
GLUTRS: Glutamyl-tRNA synthetase | ATP + L-glutamate(1-) + tRNA (Glu) => AMP + L-Glutamyl-tRNA(Glu) + Diphosphate | cytosol | 6.1.1.17 | 0000000.0.peg.2495 | -
GLUTRR: glutamyl-tRNA reductase | L-Glutamyl-tRNA(Glu) + H+ + NADPH => L-Glutamate 1-semialdehyde + NADP+ + tRNA (Glu) | cytosol | 1.2.1.70 | 0000000.0.peg.1258 | -
G1SAT: glutamate-1-semialdehyde aminotransferase | L-Glutamate 1-semialdehyde <=> 5-Amino-4-oxopentanoate | cytosol | 5.4.3.8 | 0000000.0.peg.160 | -
PPBNGS: porphobilinogen synthase | 2 5-Amino-4-oxopentanoate => 2 H2O + H+ + Porphobilinogen | cytosol | 4.2.1.24 | 0000000.0.peg.380 | -
HMBS: hydroxymethylbilane synthase | H2O + 4 Porphobilinogen => Hydroxymethylbilane + 4 Ammonium | cytosol | 4.3.1.8 | 0000000.0.peg.3920 | -
UPP3S: uroporphyrinogen-III synthase | Hydroxymethylbilane => H2O + Uroporphyrinogen III | cytosol | 4.2.1.75 | 0000000.0.peg.3919 | -
UPP3MT: uroporphyrinogen methyltransferase | 2 S-Adenosyl-L-methionine + Uroporphyrinogen III => 2 S-Adenosyl-L-homocysteine + dihydrosirohydrochlorin + H+ | cytosol | 2.1.1.107 | 0000000.0.peg.3462 | -
SHCHD2: sirohydrochlorin dehydrogenase (NAD) | dihydrosirohydrochlorin + NAD+ => H+ + NADH + sirohydrochlorin | cytosol | 1.3.1.76, 2.1.1.107 | 0000000.0.peg.3462 or 0000000.0.peg.3462 | -
SHCHF: sirohydrochlorin ferrochelatase | Fe2+ + sirohydrochlorin => 3 H+ + Siroheme | cytosol | 2.1.1.107, 1.3.1.76, 4.99.1.4 | 0000000.0.peg.3462 | -
UPPDC1: uroporphyrinogen decarboxylase (uroporphyrinogen III) | 4 H+ + Uroporphyrinogen III => 4 CO2 + Coproporphyrinogen III | cytosol | 4.1.1.37 | 0000000.0.peg.4111 | -
CPPPGO: coproporphyrinogen oxidase (O2 required) | Coproporphyrinogen III + 2 H+ + O2 => 2 CO2 + 2 H2O + Protoporphyrinogen IX | cytosol | 1.3.3.3 | 0000000.0.peg.2531 | -
PPPGO3: protoporphyrinogen oxidase (anaerobic) | 3 Fumarate + Protoporphyrinogen IX => Protoporphyrin + 3 Succinate | cytosol | 1.3.3.4 | 0000000.0.peg.3964 | -
CPPPGO2: Oxygen Independent coproporphyrinogen-III oxidase | 2 S-Adenosyl-L-methionine + Coproporphyrinogen III => 2 CO2 + 2 5-Deoxyadenosine + 2 L-methionine + Protoporphyrinogen IX | cytosol | 1.3.99.22 | 0000000.0.peg.3978 | -
OHPBAT: O-Phospho-4-hydroxy-L-threonine:2-oxoglutarate aminotransferase | L-glutamate(1-) + 2-Oxo-3-hydroxy-4-phosphobutanoate <=> 2-Oxoglutarate + O-Phospho-4-hydroxy-L-threonine | cytosol | 2.6.1.52 | 0000000.0.peg.938 | -
4HTHRS: 4-Hydroxy-L-threonine synthase | H2O + O-Phospho-4-hydroxy-L-threonine => 4-Hydroxy-L-threonine + phosphate | cytosol | 4.2.3.1 | 0000000.0.peg.3 | -
AMPMS2: 4-amino-2-methyl-5-phosphomethylpyrimidine synthetase | 5-amino-1-(5-phospho-D-ribosyl)imidazole + H2O + NAD+ => 4-Amino-2-methyl-5-phosphomethylpyrimidine + 2 Formate + 3 H+ + NADH | cytosol | - | 511145.12.peg.4090 | -
PMPK: phosphomethylpyrimidine kinase | 4-Amino-2-methyl-5-phosphomethylpyrimidine + ATP => 2-Methyl-4-amino-5-hydroxymethylpyrimidine diphosphate + ADP | cytosol | 2.7.4.7 | 0000000.0.peg.2180 | -
APRAUR: 5-amino-6-(5-phosphoribosylamino)uracil reductase | 5-Amino-6-(5-phosphoribosylamino)uracil + H+ + NADPH => 5-Amino-6-(5-phosphoribitylamino)uracil + NADP+ | cytosol | 1.1.1.193 | 0000000.0.peg.430 | -
PMDPHT: pyrimidine phosphatase | 5-Amino-6-(5-phosphoribitylamino)uracil + H2O => 4-(1-D-Ribitylamino)-5-aminouracil + phosphate | cytosol | 3.1.3.- | - | -
RBFSa: riboflavin synthase | 4-(1-D-Ribitylamino)-5-aminouracil + 3,4-dihydroxy-2-butanone 4-phosphate => 6,7-Dimethyl-8-(1-D-ribityl)lumazine + 2 H2O + phosphate | cytosol | 2.5.1.9 | 0000000.0.peg.431 | -
RBFSb: riboflavin synthase | 2 6,7-Dimethyl-8-(1-D-ribityl)lumazine => 4-(1-D-Ribitylamino)-5-aminouracil + Riboflavin | cytosol | 2.5.1.9 | 0000000.0.peg.1735 | -
RBFK: riboflavin kinase | ATP + Riboflavin => ADP + FMN + H+ | cytosol | 2.7.1.26 | 0000000.0.peg.22 | -
FMNAT: FMN adenylyltransferase | ATP + FMN + H+ => FAD + Diphosphate | cytosol | 2.7.7.2 | 0000000.0.peg.22 | -
FMNRx: FMN reductase | FMN + H+ + NADH => Reduced FMN + NAD+ | cytosol | 1.5.1.29 | 0000000.0.peg.971 | -
FMNRx2: FMN reductase | FMN + H+ + NADPH => Reduced FMN + NADP+ | cytosol | 1.5.1.29 | 0000000.0.peg.879 or 0000000.0.peg.971 | -
ASP1DC: aspartate 1-decarboxylase | L-aspartate(1-) + H+ => beta-alanine + CO2 | cytosol | 4.1.1.15 | 0000000.0.peg.134 | -
PANTS: pantothenate synthase | beta-alanine + ATP + (R)-Pantoate => AMP + H+ + (R)-Pantothenate + Diphosphate | cytosol | 6.3.2.1 | 0000000.0.peg.137 | -
PNTK: pantothenate kinase | ATP + (R)-Pantothenate => D-4'-Phosphopantothenate + ADP + H+ | cytosol | 2.7.1.33 | 0000000.0.peg.4091 | -
ASPO5: L-aspartate oxidase | L-aspartate(1-) + Fumarate => H+ + Iminoaspartate + Succinate | cytosol | 1.4.3.16 | - | -
QULNS: quinolinate synthase | Dihydroxyacetone phosphate + Iminoaspartate => 2 H2O + phosphate + quinolinate(2-) | cytosol | 4.1.99.- | 0000000.0.peg.775 | -
NNDPR: nicotinate-nucleotide diphosphorylase (carboxylating) | 2 H+ + 5-Phospho-alpha-D-ribose 1-diphosphate + quinolinate(2-) => CO2 + Nicotinate D-ribonucleotide + Diphosphate | cytosol | 2.4.2.19 | 0000000.0.peg.111 | -
NNDMBRT: Nicotinate-nucleotide dimethylbenzimidazole phosphoribosyltransferase | 5,6-Dimethylbenzimidazole + Nicotinate D-ribonucleotide => N1-(5-Phospho-alpha-D-ribosyl)-5,6-dimethylbenzimidazole + H+ + Nicotinate | cytosol | 2.4.2.21 | 0000000.0.peg.2066 | -
RZ5PP: alpha-ribazole 5-phosphate phosphatase | N1-(5-Phospho-alpha-D-ribosyl)-5,6-dimethylbenzimidazole + H2O => phosphate + N1-(alpha-D-ribosyl)-5,6-dimethylbenzimidazole | cytosol | 3.1.3.- | 0000000.0.peg.669 | -
ADOCBLS: Adenosylcobalamin 5-phosphate synthase | Adenosine-GDP-cobinamide + N1-(alpha-D-ribosyl)-5,6-dimethylbenzimidazole => Adenosylcobalamin + GMP + H+ | cytosol | 3.1.3.73 | 0000000.0.peg.2067 | -
CBLAT: cob(I)alamin adenosyltransferase | ATP + Cob(I)alamin + H+ <=> Adenosylcobalamin + triphosphate(5-) | cytosol | 2.5.1.17 | 0000000.0.peg.1319 | -
CBIAT: Cobinamide adenyltransferase | ATP + Cobinamide + H+ <=> Adenosyl cobinamide + triphosphate(5-) | cytosol | 2.5.1.17 | 0000000.0.peg.1319 | -
ADOCBIK: Adenosyl cobinamide kinase | Adenosyl cobinamide + ATP => Adenosyl cobinamide phosphate + ADP + H+ | cytosol | 2.7.1.156 | 0000000.0.peg.2068 | -
ACBIPGT: Adenosyl cobinamide phosphate guanyltransferase | Adenosyl cobinamide phosphate + GTP + H+ => Adenosine-GDP-cobinamide + Diphosphate | cytosol | 2.7.1.156 | 0000000.0.peg.2068 | -
ASPO6: L-aspartate oxidase | L-aspartate(1-) + O2 => Hydrogen peroxide + H+ + Iminoaspartate | cytosol | 1.4.3.16 | 0000000.0.peg.2676 | -
BSORx: Biotin sulfoxide reductase | d-biotin d-sulfoxide + H+ + NADH => Biotin + H2O + NAD+ | cytosol | 1.-.-.- | 0000000.0.peg.3664 | -
BSORy: Biotin sulfoxide reductase | d-biotin d-sulfoxide + H+ + NADPH => Biotin + H2O + NADP+ | cytosol | 1.-.-.- | 0000000.0.peg.3664 | -
CHRPL: Chorismate pyruvate lyase | chorismate => 4-hydroxybenzoate + pyruvate | cytosol | 4.1.3.40 | 0000000.0.peg.4156 | -
HBZOPT: Hydroxybenzoate octaprenyltransferase | 4-hydroxybenzoate + all-trans-Octaprenyl diphosphate => 3-Octaprenyl-4-hydroxybenzoate + Diphosphate | cytosol | 2.5.1.39 | 0000000.0.peg.4157 | -
OPHBDC: Octaprenyl-hydroxybenzoate decarboxylase | 3-Octaprenyl-4-hydroxybenzoate + H+ => 2-Octaprenylphenol + CO2 | cytosol | 4.1.1.- | 0000000.0.peg.2406 or 0000000.0.peg.3957 | -
DB4PS: 3,4-Dihydroxy-2-butanone-4-phosphate synthase | D-ribulose 5-phosphate(2-) => 3,4-dihydroxy-2-butanone 4-phosphate + Formate + H+ | cytosol | 4.1.99.12 | (0000000.0.peg.1328 and 0000000.0.peg.3134) or (0000000.0.peg.3134 and 0000000.0.peg.825) | -
DPCOAK: dephospho-CoA kinase | ATP + Dephospho-CoA => ADP + CoA + H+ | cytosol | 2.7.1.24 | 0000000.0.peg.106 | -
E4PD: Erythrose 4-phosphate dehydrogenase | D-Erythrose 4-phosphate + H2O + NAD+ <=> 4-Phospho-D-erythronate + 2 H+ + NADH | cytosol | 1.2.1.72 | (0000000.0.peg.1479 and 0000000.0.peg.1480 and 0000000.0.peg.1481) or 0000000.0.peg.1852 or 0000000.0.peg.3022 | -
PERD: Erythronate 4-phosphate (4per) dehydrogenase | 4-Phospho-D-erythronate + NAD+ <=> H+ + NADH + 2-Oxo-3-hydroxy-4-phosphobutanoate | cytosol | 1.1.1.290 | 0000000.0.peg.2416 | -
GTPCI: GTP cyclohydrolase I | GTP + H2O => 7,8-dihydroneopterin 3'-triphosphate(4-) + Formate + H+ | cytosol | 3.5.4.16 | 0000000.0.peg.2237 | -
DNTPPA: Dihydroneopterin triphosphate pyrophosphatase | 7,8-dihydroneopterin 3'-triphosphate(4-) + H2O => Dihydroneopterin monophosphate + H+ + Diphosphate | cytosol | 3.6.1.- | 0000000.0.peg.1944 | -
GTPDPK: GTP diphosphokinase | ATP + GTP => AMP + Guanosine 3-diphosphate 5-triphosphate + H+ | cytosol | 2.7.6.5 | 0000000.0.peg.2884 or 0000000.0.peg.3770 | -
GTPDPDP: guanosine-5-triphosphate,3-diphosphate diphosphatase | Guanosine 3-diphosphate 5-triphosphate + H2O => H+ + phosphate + Guanosine 3,5-bis(diphosphate) | cytosol | 3.6.1.40 | 0000000.0.peg.3894 | -
PPGPPDP: guanosine-3,5-bis(diphosphate) 3-diphosphatase | H2O + Guanosine 3,5-bis(diphosphate) => GDP + Diphosphate | cytosol | 3.1.7.2 | 0000000.0.peg.3770 | -
HETZK: hydroxyethylthiazole kinase | 4-Methyl-5-(2-hydroxyethyl)-thiazole + ATP => 4-Methyl-5-(2-phosphoethyl)-thiazole + ADP + H+ | cytosol | 2.7.1.50 | 0000000.0.peg.2181 | -
HMPK1: hydroxymethylpyrimidine kinase (ATP) | 4-Amino-5-hydroxymethyl-2-methylpyrimidine + ATP => 4-Amino-2-methyl-5-phosphomethylpyrimidine + ADP + H+ | cytosol | 2.7.1.49 | 0000000.0.peg.2180 | -
HPPK2: 6-hydroxymethyl-dihydropterin pyrophosphokinase | 6-hydroxymethyl dihydropterin + ATP => 6-hydroxymethyl-dihydropterin pyrophosphate + AMP + H+ | cytosol | 2.7.6.3 | 511145.12.peg.245 | -
ICHORS: isochorismate synthase | chorismate <=> Isochorismate | cytosol | 5.4.99.6 | 0000000.0.peg.2358 | -
ICHORT: isochorismatase | H2O + Isochorismate => 2,3-Dihydro-2,3-dihydroxybenzoate + pyruvate | cytosol | 3.3.2.1 | 0000000.0.peg.623 | -
DHBD: 2,3-dihydro-2,3-dihydroxybenzoate dehydrogenase | 2,3-Dihydro-2,3-dihydroxybenzoate + NAD+ <=> 2,3-Dihydroxybenzoate + H+ + NADH | cytosol | 1.3.1.28 | 0000000.0.peg.624 | -
DHBS: 2,3-dihydroxybenzoate adenylate synthase | 2,3-Dihydroxybenzoate + ATP + H+ => (2,3-Dihydroxybenzoyl)adenylate + Diphosphate | cytosol | 2.7.7.58 | 0000000.0.peg.622 | -
MALCOAMT: Malonyl-CoA methyltransferase BioC | S-Adenosyl-L-methionine + Malonyl-CoA => S-Adenosyl-L-homocysteine + Malonyl-CoA methyl ester | cytosol | 2.1.1.197 | - | -
MEPCT: 2-C-methyl-D-erythritol 4-phosphate cytidylyltransferase | 2-C-methyl-D-erythritol 4-phosphate + CTP + H+ => 4-(cytidine 5-diphospho)-2-C-methyl-D-erythritol + Diphosphate | cytosol | 2.7.7.60 | 0000000.0.peg.2842 | -
CDPMEK: 4-(cytidine 5-diphospho)-2-C-methyl-D-erythritol kinase | 4-(cytidine 5-diphospho)-2-C-methyl-D-erythritol + ATP => 2-phospho-4-(cytidine 5-diphospho)-2-C-methyl-D-erythritol + ADP + H+ | cytosol | 2.7.1.148 | 0000000.0.peg.1256 | -
MECDPS: 2-C-methyl-D-erythritol 2,4-cyclodiphosphate synthase | 2-phospho-4-(cytidine 5-diphospho)-2-C-methyl-D-erythritol => 2-C-methyl-D-erythritol 2,4-cyclodiphosphate + CMP | cytosol | 4.6.1.12 | 0000000.0.peg.2841 | -
MECDPDH2: 2C-methyl-D-erythritol 2,4 cyclodiphosphate dehydratase | 2-C-methyl-D-erythritol 2,4-cyclodiphosphate + NADH => 1-hydroxy-2-methyl-2-(E)-butenyl 4-diphosphate + H2O + NAD+ | cytosol | 1.17.7.1 | 0000000.0.peg.2614 | -
DMPPS: 1-hydroxy-2-methyl-2-(E)-butenyl 4-diphosphate reductase (dmpp) | 1-hydroxy-2-methyl-2-(E)-butenyl 4-diphosphate + H+ + NADH => Dimethylallyl diphosphate + H2O + NAD+ | cytosol | 1.17.1.2 | 0000000.0.peg.26 | -
DMATT: dimethylallyltranstransferase | Dimethylallyl diphosphate + Isopentenyl diphosphate => Geranyl diphosphate + Diphosphate | cytosol | 2.5.1.1 | 0000000.0.peg.3281 | -
GRTT: geranyltranstransferase | Geranyl diphosphate + Isopentenyl diphosphate => Farnesyl diphosphate + Diphosphate | cytosol | 2.5.1.10 | 0000000.0.peg.3281 | -
HEMEOS: Heme O synthase | Farnesyl diphosphate + H2O + Protoheme => Heme O + Diphosphate | cytosol | 2.5.1.- | 0000000.0.peg.445 | -
UDCPDPS: Undecaprenyl diphosphate synthase | Farnesyl diphosphate + 8 Isopentenyl diphosphate => 8 Diphosphate + Undecaprenyl diphosphate | cytosol | 2.5.1.31 | - | -
IPDDI: isopentenyl-diphosphate D-isomerase | Isopentenyl diphosphate <=> Dimethylallyl diphosphate | cytosol | 5.3.3.2 | 0000000.0.peg.2982 | -
IPDPS: 1-hydroxy-2-methyl-2-(E)-butenyl 4-diphosphate reductase (ipdp) | 1-hydroxy-2-methyl-2-(E)-butenyl 4-diphosphate + H+ + NADH => H2O + Isopentenyl diphosphate + NAD+ | cytosol | 1.17.1.2 | 0000000.0.peg.26 | -
MOHMT: 3-methyl-2-oxobutanoate hydroxymethyltransferase | 3-methyl-2-oxobutanoate + H2O + 5,10-Methylenetetrahydrofolate => 2-Dehydropantoate + 5,6,7,8-Tetrahydrofolate | cytosol | 2.1.2.11 | 0000000.0.peg.138 | -
NADK: NAD kinase | ATP + NAD+ => ADP + H+ + NADP+ | cytosol | 2.7.1.23 | 0000000.0.peg.2713 | -
NADS1: NAD synthase (nh3) | ATP + Deamino-NAD+ + Ammonium => AMP + H+ + NAD+ + Diphosphate | cytosol | 6.3.1.5 | 0000000.0.peg.1812 | -
NMNAT: nicotinamide-nucleotide adenylyltransferase | ATP + H+ + NMN => NAD+ + Diphosphate | cytosol | 2.7.7.1 | 0000000.0.peg.4538 | -
NNAM: nicotinamidase | H2O + Nicotinamide => Nicotinate + Ammonium | cytosol | 3.5.1.19 | 0000000.0.peg.1841 | -
PPCDC: phosphopantothenoylcysteine decarboxylase | N-((R)-4-Phosphopantothenoyl)-L-cysteine + H+ => CO2 + Pantetheine 4'-phosphate | cytosol | 4.1.1.36 | 0000000.0.peg.3759 | -
PYDAMK: pyridoxamine kinase | ATP + Pyridoxamine => ADP + H+ + Pyridoxamine 5'-phosphate | cytosol | 4.2.3.12 | 0000000.0.peg.1707 or 0000000.0.peg.2512 | -
PYDXK: pyridoxal kinase | ATP + Pyridoxal => ADP + H+ + Pyridoxal 5'-phosphate | cytosol | 1.4.3.6 | 0000000.0.peg.1707 or 0000000.0.peg.2512 | -
PYDXNK: pyridoxine kinase | ATP + Pyridoxine => ADP + H+ + Pyridoxine 5'-phosphate | cytosol | 3.4.2.1 | 0000000.0.peg.1707 or 0000000.0.peg.2512 | -
SUCBZS: O-succinylbenzoate-CoA synthase | 2-Succinyl-6-hydroxy-2,4-cyclohexadiene-1-carboxylate => H2O + o-Succinylbenzoate | cytosol | 4.2.1.- | 0000000.0.peg.2354 | -
SUCBZL: o-succinylbenzoate-CoA ligase | ATP + CoA + o-Succinylbenzoate => AMP + Diphosphate + O-Succinylbenzoyl-CoA | cytosol | 6.2.1.26 | 0000000.0.peg.2353 | -
NPHS: naphthoate synthase | O-Succinylbenzoyl-CoA => CoA + 1,4-Dihydroxy-2-naphthoate | cytosol | 4.1.3.36 | 0000000.0.peg.2355 | -
DHNAOT4: 1,4-dihydroxy-2-naphthoate octaprenyltransferase | 1,4-Dihydroxy-2-naphthoate + H+ + all-trans-Octaprenyl diphosphate => 2-Demethylmenaquinol 8 + CO2 + Diphosphate | cytosol | 2.5.1.74 | 0000000.0.peg.4048 | -
TMK: thiamine kinase | ATP + Thiamin => ADP + H+ + Thiamin monophosphate | cytosol | 2.7.1.89 | 0000000.0.peg.1150 | -

Genes: 0000000.0.peg.3, 0000000.0.peg.2068, 0000000.0.peg.2665, 0000000.0.peg.1139, 0000000.0.peg.1313, 0000000.0.peg.1889, 0000000.0.peg.3454, 0000000.0.peg.2067, 0000000.0.peg.800, 511145.12.peg.4090, 0000000.0.peg.802, 511145.12.peg.793, 0000000.0.peg.430, 0000000.0.peg.134, 0000000.0.peg.2676, 0000000.0.peg.3664, 0000000.0.peg.801, 0000000.0.peg.1319, 0000000.0.peg.1256, 0000000.0.peg.4156, 0000000.0.peg.2531, 0000000.0.peg.3978, 0000000.0.peg.1328, 0000000.0.peg.3134, 0000000.0.peg.825, 0000000.0.peg.1664, 0000000.0.peg.804, 0000000.0.peg.624, 0000000.0.peg.622, 0000000.0.peg.1677, 0000000.0.peg.49, 0000000.0.peg.2410, 0000000.0.peg.4048, 511145.12.peg.4235, 0000000.0.peg.3281, 0000000.0.peg.26, 0000000.0.peg.1944, 0000000.0.peg.106, 0000000.0.peg.436, 0000000.0.peg.1479, 0000000.0.peg.1480, 0000000.0.peg.1481, 0000000.0.peg.1852, 0000000.0.peg.3022, 0000000.0.peg.22, 0000000.0.peg.971, 0000000.0.peg.879, 0000000.0.peg.160, 0000000.0.peg.2782, 0000000.0.peg.1258, 0000000.0.peg.2495, 0000000.0.peg.3040, 0000000.0.peg.2237, 0000000.0.peg.3894, 0000000.0.peg.2884, 0000000.0.peg.3770, 0000000.0.peg.4157, 0000000.0.peg.445, 0000000.0.peg.2181, 0000000.0.peg.3920, 0000000.0.peg.2180, 511145.12.peg.245, 0000000.0.peg.2358, 0000000.0.peg.623, 0000000.0.peg.2982, 0000000.0.peg.2614, 0000000.0.peg.2841, 0000000.0.peg.2842, 0000000.0.peg.138, 0000000.0.peg.2713, 0000000.0.peg.1812, 0000000.0.peg.4538, 0000000.0.peg.1841, 0000000.0.peg.2066, 0000000.0.peg.111, 0000000.0.peg.2355, 0000000.0.peg.938, 0000000.0.peg.2406, 0000000.0.peg.3957, 0000000.0.peg.137, 511145.12.peg.1693, 511145.12.peg.2652, 0000000.0.peg.2416, 0000000.0.peg.4091, 0000000.0.peg.380, 0000000.0.peg.3759, 0000000.0.peg.3964, 0000000.0.peg.1707, 0000000.0.peg.2512, 0000000.0.peg.775, 0000000.0.peg.431, 0000000.0.peg.1735, 0000000.0.peg.669, 0000000.0.peg.3462, 0000000.0.peg.2353, 0000000.0.peg.2354, 0000000.0.peg.4103, 0000000.0.peg.4104, 0000000.0.peg.4105, 0000000.0.peg.4106, 0000000.0.peg.1150, 0000000.0.peg.433, 0000000.0.peg.4107, 0000000.0.peg.3919, 0000000.0.peg.4111